One subsystem of SRR9220699.asm1 (Gibbons-Lab/2021_microbiome_course_data), a genome-scale metabolic model of an organism or community that the file does not name: 3 reactions and 3 genes.
The model file names no subsystems; reactions are grouped by the subsystem or pathway that their identifiers have in BiGG, VMH, KEGG or MetaCyc, so a group may be only a fragment of its pathway.

1. Benzylsuccinate synthase, EC 4.1.99.11
   Fumarate + Toluene <=> Benzylsuccinate  (cytosol)
   Genes: k141_51_20

2. Phenylitaconyl-CoA hydratase, EC 4.2.1.-
   H2O + E-Phenylitaconyl-CoA <=> (Hydroxymethylphenyl)succinyl-CoA  (cytosol)
   Genes: k141_81_7

3. 2-[hydroxy(phenyl)methyl]-succinyl-CoA dehydrogenase
   (Hydroxymethylphenyl)succinyl-CoA + NAD+ <=> H+ + NADH + O-Succinylbenzoyl-CoA  (cytosol)
   Genes: k141_38_55

Subsystem: Aromatic Compound degradation